blankName (saracardoso/Metabolic_Models): Ascorbate and aldarate metabolism
Organism: Homo sapiens
11 reactions and 8 genes.

1. MAR06393
   hydroxide + monodehydroascorbate → dehydroascorbic acid + H2O  (cytosol)
   Evidence: PMID 11160563 Closed in the default model.

2. MAR06396
   dehydroascorbic acid + H+ + NADPH → ascorbate + NADP+  (cytosol)
   Genes: GLRX2 or GLRX

3. MAR06394, EC 1.8.5.-
   ascorbate + lipoic acid → dehydroascorbic acid + dihydrolipoate  (cytosol)
   Evidence: PMID 11160563 Closed in the default model.

4. MAR08620
   dehydroascorbic acid + 2 GSH → ascorbate + GSSG  (cytosol) Closed in the default model.

5. MAR08619
   ascorbate + 2 H+ + 2 O2- → dehydroascorbic acid + 2 H2O2  (cytosol) Closed in the default model.

6. MAR08621
   dehydroascorbic acid + H2O → 2,3-diketo-L-gulonate  (cytosol) Closed in the default model.

7. MAR08624
   2,3-diketo-L-gulonate + H2O2 → 2 H+ + oxalate + threonate  (cytosol) Closed in the default model.

8. MAR08345
   D-glucurono-6,3-lactone + H2O → glucuronate + H+  (endoplasmic reticulum) Closed in the default model.

9. MAR08346
   H2O + L-gulono-1,4-lactone → H+ + L-gulonate  (endoplasmic reticulum)
   Genes: RGN Closed in the default model.

10. MAR08348
   D-glucurono-6,3-lactone + H+ + NADPH → L-gulono-1,4-lactone + NADP+  (cytosol) Closed in the default model.

11. MAR08349, EC 1.2.1.3
   D-glucurono-6,3-lactone + 2 H2O + NAD+ → D-glucarate + 3 H+ + NADH  (cytosol)
   Genes: ALDH3A2 or ALDH2 or ALDH1B1 or ALDH9A1 or ALDH7A1 Closed in the default model.

Genes: GLRX2, GLRX, RGN, ALDH3A2, ALDH2, ALDH1B1, ALDH9A1, ALDH7A1